EMBL GEMs Clostridium sporosphaeroides DSM 1294 VPI 4527: Inorganic Ion Transport and Metabolism
Organism: Clostridium sporosphaeroides DSM 1294 VPI 4527
27 reactions and 11 genes.
The model file names no subsystems; reactions are grouped by the subsystem or pathway that their identifiers have in BiGG, VMH, KEGG or MetaCyc, so a group may be only a fragment of its pathway.

1. Chloride transport out via proton antiport (2:1) (periplasm)
   H+ [cytosol] + 2 Chloride [periplasm] → 2 Chloride [cytosol] + H+ [periplasm]
   Genes: WP_051092158.1

2. Fe-enterobactin transport via ABC system (periplasm), EC 3.6.3.34
   ATP [cytosol] + H2O [cytosol] + Fe-enterobactin [periplasm] → ADP [cytosol] + Fe-enterobactin [cytosol] + H+ [cytosol] + Phosphate [cytosol]

3. Fe-enterobactin reduction (Fe(III)-unloading)
   Flavin adenine dinucleotide reduced + 2 Fe-enterobactin → 2 Enterochelin + Flavin adenine dinucleotide oxidized + 2 Fe2+ + 2 H+  (cytosol)

4. Iron (Fe+2) transport out via proton antiport (periplasm)
   Fe2+ [cytosol] + H+ [periplasm] → H+ [cytosol] + Fe2+ [periplasm]
   Genes: WP_020071870.1

5. Iron (II) transport via ABC system (periplasm)
   ATP [cytosol] + H2O [cytosol] + Fe2+ [periplasm] → ADP [cytosol] + Fe2+ [cytosol] + H+ [cytosol] + Phosphate [cytosol]
   Genes: WP_009064831.1 or WP_020071679.1 or WP_020072606.1

6. Iron (+2) transport in via permease (no H+)
   Fe2+ [periplasm] → Fe2+ [cytosol]
   Genes: WP_020073915.1

7. Enterochelin transport (secretion periplasm)
   Enterochelin [periplasm] + H+ [periplasm] → H+ [cytosol] + Enterochelin [extracellular space]

8. Potassium transport in via proton symport (periplasm)
   H+ [periplasm] + Potassium [periplasm] → H+ [cytosol] + Potassium [cytosol]
   Genes: WP_020072236.1

9. Magnesium (Mg+2) ABC transporter (ubtake, periplasm), EC 3.6.3.2
   ATP [cytosol] + H2O [cytosol] + Magnesium [periplasm] → ADP [cytosol] + H+ [cytosol] + Magnesium [cytosol] + Phosphate [cytosol]
   Genes: WP_020072805.1

10. Ammonia reversible transport (periplasm)
   Ammonium [periplasm] ⇌ Ammonium [cytosol]
   Genes: none (spontaneous)

11. Nickle (Ni+2) transport out via proton antiport (periplasm)
   Nickel [cytosol] + H+ [periplasm] → H+ [cytosol] + Nickel [periplasm]
   Genes: WP_020071870.1

12. Phosphate reversible transport via symport (periplasm)
   H+ [periplasm] + Phosphate [periplasm] ⇌ H+ [cytosol] + Phosphate [cytosol]
   Genes: WP_027103837.1

13. Salmochelin S4 Fe III transport via ABC system periplasm
   ATP [cytosol] + H2O [cytosol] + Salmochelin-S4-Fe-III [periplasm] → ADP [cytosol] + H+ [cytosol] + Phosphate [cytosol] + Salmochelin-S4-Fe-III [cytosol]

14. Salmochelin S4 Fe III reduction Fe III unloading
   Flavin adenine dinucleotide reduced + 2 Salmochelin-S4-Fe-III → Flavin adenine dinucleotide oxidized + 2 Fe2+ + 2 H+ + 2 Salmochelin-S4  (cytosol)

15. Salmochelin S4 transport secretion periplasm
   H+ [periplasm] + Salmochelin-S4 [periplasm] → H+ [cytosol] + Salmochelin-S4 [extracellular space]

16. Sulfate transport in via proton symport (periplasm to cytoplasm)
   H+ [periplasm] + Sulfate [periplasm] → H+ [cytosol] + Sulfate [cytosol]

17. Cadmium (Cd+2) transport out via proton antiport (periplasm)
   Cadmium [cytosol] + H+ [periplasm] → H+ [cytosol] + Cadmium [periplasm]
   Genes: WP_020071870.1

18. Cadmium (+2) transport in via permease (no H+)
   Cadmium [periplasm] → Cadmium [cytosol]
   Genes: WP_020073915.1

19. Cobalt (Co+2) transport out via proton antiport (periplasm)
   Co2+ [cytosol] + H+ [periplasm] → H+ [cytosol] + Co2+ [periplasm]
   Genes: WP_020071870.1

20. Cobalt transport in via permease (no H+)
   Co2+ [periplasm] → Co2+ [cytosol]
   Genes: WP_020073915.1

21. Copper (Cu+2) ABC transporter (periplasm), EC 3.6.3.4
   ATP [cytosol] + Cu2+ [cytosol] + H2O [cytosol] → ADP [cytosol] + H+ [cytosol] + Phosphate [cytosol] + Cu2+ [periplasm]
   Genes: WP_020073751.1

22. Copper transport in via permease (no H+)
   Cu2+ [periplasm] → Cu2+ [cytosol]
   Genes: WP_020073915.1

23. Manganese (Mn+2) transport out via proton antiport (periplasm)
   Mn2+ [cytosol] + H+ [periplasm] → H+ [cytosol] + Mn2+ [periplasm]
   Genes: WP_020071870.1

24. Manganese transport in via permease (no H+)
   Mn2+ [periplasm] → Mn2+ [cytosol]
   Genes: WP_020073915.1

25. Zinc (Zn+2) ABC transporter, efflux (periplasm), EC 3.6.3.5
   ATP [cytosol] + H2O [cytosol] + Zinc [cytosol] → ADP [cytosol] + H+ [cytosol] + Phosphate [cytosol] + Zinc [periplasm]
   Genes: WP_020072548.1

26. Zinc transport in via permease (no H+)
   Zinc [periplasm] → Zinc [cytosol]
   Genes: WP_020073915.1

27. Zinc (Zn+2) transport out via proton antiport (periplasm)
   Zinc [cytosol] + H+ [periplasm] → H+ [cytosol] + Zinc [periplasm]
   Genes: WP_020071870.1